Milne2011 - Genome-scale metabolic network of Clostridium beijerinckii (iCB925) (PhysiCelldFBA/PhysiCelldFBA): Pyrimidine metabolism
Organism: an organism or community that the file does not name
3 reactions and 4 genes.
The model file names no subsystems; reactions are grouped by the subsystem or pathway that their identifiers have in BiGG, VMH, KEGG or MetaCyc, so a group may be only a fragment of its pathway.

reaction | equation | compartment | EC | gene rule | PMID
DCMPDA: DCMP deaminase | dcmp + h2o + h => dump + nh4 | cytoplasm | 3.5.4.12 | Cbei_0409 | -
DCTPD2: DCTP deaminase | ctp + h2o + h => nh4 + utp | cytoplasm | 3.5.4.13 | Cbei_4595 | -
URIK3: Uridine kinase (ITP:Uridine) | itp + uri => h + idp + ump | cytoplasm | 2.7.1.48 | Cbei_2856 or Cbei_4512 | -

Genes: Cbei_0409, Cbei_4595, Cbei_2856, Cbei_4512